One subsystem of AGORA2 Bacillus subtilis subsp subtilis str BAB 1, a genome-scale metabolic model of Bacillus subtilis subsp subtilis str BAB 1, version 2.01: 12 reactions and 13 genes.

- N6-(1,2-Dicarboxyethyl)-AMP ⇌ AMP + Fumarate in the cytosol. adenylsuccinate lyase (EC 4.3.2.2), encoded by I653_RS03380. Rhea 16856; KEGG R01083; MetaNetX MNXR95493.
- (S)-2-[5-Amino-1-(5-phospho-D-ribosyl)imidazole-4-carboxamido]succinate ⇌ 5-Amino-1-(5-Phospho-D-ribosyl)imidazole-4-carboxamide + Fumarate in the cytosol. adenylosuccinate lyase (EC 4.3.2.2), encoded by I653_RS03380. MetaNetX MNXR95494.
- 10-Formyltetrahydrofolate + 5-Amino-1-(5-Phospho-D-ribosyl)imidazole-4-carboxamide ⇌ 5-Formamido-1-(5-phospho-D-ribosyl)imidazole-4-carboxamide + 5,6,7,8-Tetrahydrofolate in the cytosol. Phosphoribosylaminoimidazolecarboxamide Formyltransferase (EC 2.1.2.3), encoded by I653_RS03420 and I653_RS03420. Rhea 22195; KEGG R04560; MetaNetX MNXR95639.
- Water + IMP ⇌ 5-Formamido-1-(5-phospho-D-ribosyl)imidazole-4-carboxamide in the cytosol. IMP Cyclohydrolase (EC 2.1.2.3, 3.5.4.10), encoded by I653_RS03420 and I653_RS03420. Rhea 18448; KEGG R01127; MetaNetX MNXR100783.
- L-glutamine + Water + 5-Phospho-alpha-D-ribose 1-diphosphate → L-glutamate + Diphosphate + 5-Phospho-beta-D-ribosylamine in the cytosol. Glutamine Phosphoribosyldiphosphate Amidotransferase (EC 2.4.2.14), encoded by I653_RS03405. Rhea 14908; KEGG R01072; MetaNetX MNXR100287.
- ATP + Glycine + 5-Phospho-beta-D-ribosylamine → ADP + N1-(5-Phospho-D-ribosyl)glycinamide + proton + hydrogenphosphate in the cytosol. phosphoribosylglycinamide synthetase (EC 6.3.4.13), encoded by I653_RS03425. MetaNetX MNXR69784.
- 10-Formyltetrahydrofolate + N1-(5-Phospho-D-ribosyl)glycinamide → N2-Formyl-N1-(5-phospho-D-ribosyl)glycinamide + proton + 5,6,7,8-Tetrahydrofolate in the cytosol. phosphoribosylglycinamide formyltransferase, irreversible (EC 2.1.2.2), encoded by I653_RS03415. MetaNetX MNXR2551.
- ATP + N2-Formyl-N1-(5-phospho-D-ribosyl)glycinamide + L-glutamine + Water → ADP + 2-(Formamido)-N1-(5-phospho-D-ribosyl)acetamidine + L-glutamate + proton + hydrogenphosphate in the cytosol. Phosphoribosylformylglycinamidine Synthase (EC 6.3.5.3), encoded by I653_RS03390 and I653_RS03395 and I653_RS03400. MetaNetX MNXR103165.
- ATP + 2-(Formamido)-N1-(5-phospho-D-ribosyl)acetamidine → ADP + 5-amino-1-(5-phospho-D-ribosyl)imidazole + 2 proton + hydrogenphosphate in the cytosol. phosphoribosylaminoimidazole synthase (EC 6.3.3.1), encoded by I653_RS03410. MetaNetX MNXR103157.
- 5-amino-1-(5-phospho-D-ribosyl)imidazole + ATP + Bicarbonate → 5-amino-1-(5-phospho-D-ribosyl)imidazole-4-carboxylate + ADP + proton + hydrogenphosphate in the cytosol. Phosphoribosylaminoimidazole carboxylase (EC 4.1.1.21), encoded by I653_RS03375 and I653_RS03370. MetaNetX MNXR79878.
- 5-amino-1-(5-phospho-D-ribosyl)imidazole-4-carboxylate + L-aspartate + ATP → (S)-2-[5-Amino-1-(5-phospho-D-ribosyl)imidazole-4-carboxamido]succinate + ADP + proton + hydrogenphosphate in the cytosol. phosphoribosylaminoimidazolesuccinocarboxamide synthase (EC 6.3.2.6), encoded by I653_RS03385. MetaNetX MNXR103158.
- ATP + Formate + N1-(5-Phospho-D-ribosyl)glycinamide → ADP + N2-Formyl-N1-(5-phospho-D-ribosyl)glycinamide + proton + hydrogenphosphate in the cytosol. GAR transformylase-T (EC 2.1.2.-), encoded by I653_RS01285. MetaNetX MNXR2552.

Subsystem: Purine synthesis